KEGG-3 (Salb-GEM): Biosynthesis of ansamycins
Organism: Streptomyces albus J1074
11 reactions and 13 genes.

1. UDP-3-ketoglucose:L-glutamate aminotransferase (R06586), EC 2.6.1.-
   L-Glutamate + UDP-3-ketoglucose <-> 2-Oxoglutarate + UDP-kanosamine  (system)
   Genes: WP_003946522.1
   Note: Included by getKEGGModelFromOrganism (using HMMs)

2. ATP:kanosamine 6-phosphotransferase (R06588), EC 2.7.1.179
   ATP + Kanosamine <-> ADP + Kanosamine 6-phosphate  (system)
   Genes: WP_003947621.1 or WP_015506693.1 or WP_003949944.1
   Note: Included by getKEGGModelFromOrganism (using HMMs)

3. sedoheptulose-7-phosphate:D-glyceraldehyde-3-phosphate glycolaldehydetransferase; (R06590), EC 2.2.1.1
   D-Ribose 5-phosphate + Aminofructose 6-phosphate <-> Sedoheptulose 7-phosphate + Iminoerythrose 4-phosphate  (system)
   Genes: WP_003947452.1
   Note: Included by getKEGGModelFromOrganism (using HMMs)

4. phosphoenolpyruvate:imino-D-erythrose-4-phosphate C-(1-carboxyvinyl)transferase (phosphate hydrolysing, 2-carboxy-2-oxoethyl-forming) (R06591)
   H2O + Phosphoenolpyruvate + Iminoerythrose 4-phosphate <-> Orthophosphate + AminoDAHP  (system)
   Genes: WP_003947612.1
   Note: Included by getKEGGModelFromOrganism (using HMMs)

5. rxn04445 (R06592)
   AminoDAHP <-> Orthophosphate + AminoDHQ  (system)
   Genes: WP_003947037.1
   Note: Included by getKEGGModelFromOrganism (using HMMs)

6. rxn04446 (R06593)
   AminoDHQ <-> H2O + 5-Amino-5-deoxy-3-dehydroshikimate  (system)
   Genes: WP_003947471.1
   Note: Included by getKEGGModelFromOrganism (using HMMs)

7. 5-amino-5-deoxy-3-dehydroshikimate hydro-lyase (3-amino-5-hydroxybenzoate-forming) (R06595), EC 4.2.1.144
   5-Amino-5-deoxy-3-dehydroshikimate <-> H2O + 3-Amino-5-hydroxybenzoate  (system)
   Genes: WP_003946522.1
   Note: Included by getKEGGModelFromOrganism (using HMMs)

8. R09852
   19-Chloroproansamitocin <-> 20-O-Methyl-19-chloroproansamitocin  (system)
   Genes: WP_015506789.1
   Note: Included by getKEGGModelFromOrganism (using HMMs)

9. R09854
   2-Methylpropanoyl-CoA + N-Demethyl-desepoxymaytansinol <-> CoA + N-Demethyl-desepoxyansamitocin P-3  (system)
   Genes: WP_003951738.1 or WP_003951757.1
   Note: Included by getKEGGModelFromOrganism (using HMMs)

10. R09855
   N-Demethyl-desepoxyansamitocin P-3 <-> N-Demethylansamitocin P-3  (system)
   Genes: WP_003949013.1
   Note: Included by getKEGGModelFromOrganism (using HMMs)

11. UDP-glucose:N-demethylansamitocin-P-3 beta-D-glucosyltransferase (R09857), EC 2.4.1.-
   UDP-glucose + N-Demethylansamitocin P-3 <-> UDP + Ansamitocinoside P-3  (system)
   Genes: WP_003951747.1
   Note: Included by getKEGGModelFromOrganism (using HMMs)